AGORA2 Salmonella enterica subsp enterica serovar Agona str 55 U 08: Phenylpropanoid biosynthesis
Organism: Salmonella enterica subsp enterica serovar Agona str 55 U 08
4 reactions and 2 genes.

- Coniferaldehyde + H2O + NADP+ ⇌ Ferulate + 2 H+ + NADPH in the cytosol. Coniferyl aldehyde:NADP oxidoreductase, encoded by SA55_RS17170 or WP_000173208.1.
- Coniferaldehyde + H2O + NAD+ ⇌ Ferulate + 2 H+ + NADH in the cytosol. Coniferyl aldehyde:NAD oxidoreductase, encoded by SA55_RS17170 or WP_000173208.1.
- H2O + NADP+ + Sinapaldehyde ⇌ 2 H+ + NADPH + Sinapate in the cytosol. sinapoyl aldehyde:NADP oxidoreductase, encoded by SA55_RS17170 or WP_000173208.1.
- H2O + NAD+ + Sinapaldehyde ⇌ 2 H+ + NADH + Sinapate in the cytosol. sinapoyl aldehyde:NAD oxidoreductase, encoded by SA55_RS17170 or WP_000173208.1.